Veillonella_4 (cgj-tang/MAMBO_MCMC_run): Methane metabolism
Organism: an organism or community that the file does not name
3 reactions and 3 genes.
The model file names no subsystems; reactions are grouped by the subsystem or pathway that their identifiers have in BiGG, VMH, KEGG or MetaCyc, so a group may be only a fragment of its pathway.

1. D-Fructose-1,6-bisphosphate D-glyceraldehyde-3-phosphate-lyase, EC 4.1.2.13
   D-fructose-1,6-bisphosphate <=> Glycerone-phosphate + Glyceraldehyde3-phosphate  (cytosol_0)
   Genes: kb|g.1737.peg.406

2. ATP:D-fructose-6-phosphate 1-phosphotransferase, EC 2.7.1.11
   ATP + D-fructose-6-phosphate <=> ADP + D-fructose-1,6-bisphosphate  (cytosol_0)
   Genes: kb|g.1737.peg.714

3. D-Fructose-1,6-bisphosphate 1-phosphohydrolase, EC 3.1.3.11
   H2O + D-fructose-1,6-bisphosphate => Phosphate + H+ + D-fructose-6-phosphate  (cytosol_0)
   Genes: kb|g.1737.peg.1291